SRR9219941.asm1 (Gibbons-Lab/2021_microbiome_course_data): Alternate Carbon and Nitrogen source, D Amino acids Metabolism
Organism: an organism or community that the file does not name
9 reactions and 2 genes.
The model file names no subsystems; reactions are grouped by the subsystem or pathway that their identifiers have in BiGG, VMH, KEGG or MetaCyc, so a group may be only a fragment of its pathway.

1. D Amino acid dehydrogenase  val D (DAAD12)
   FAD + H2O + D Valine + 2 H+ → 3-Methyl-2-oxobutanoate + FADH2 + Ammonium  (cytosol)
   Genes: k141_67_25

2. D Amino acid dehydrogenase  arg D (DAAD2)
   D-Arginine + FAD + H2O → 2-Oxoarginine + FADH2 + Ammonium  (cytosol)
   Genes: k141_67_25

3. D Amino acid dehydrogenase  orn D (DAAD5)
   FAD + H2O + D-Ornithine → 5-Amino-2-oxopentanoate + FADH2 + Ammonium  (cytosol)
   Genes: k141_67_25

4. D Amino acid dehydrogenase  pro D (DAAD7)
   FAD + D-Proline → 1-Pyrroline-2-carboxylate + FADH2  (cytosol)
   Genes: k141_67_25

5. Delta1 piperideine 2 carboxylate reductase (1P2CBXLR)
   1-Pyrroline-2-carboxylate + 2 H+ + NADPH → NADP+ + L-Proline  (cytosol)

6. D Amino acid dehydrogenase  ser D (DAAD8)
   FAD + H2O + D-Serine → FADH2 + Hydroxypyruvate + Ammonium  (cytosol)
   Genes: k141_67_25

7. Cysteine racemase (DLCYSR)
   L-Cysteine ⇌ D-Cysteine  (cytosol)
   Genes: k141_223_71

8. Methionine racemase (DLMETR)
   L-Methionine ⇌ D-Methionine  (cytosol)
   Genes: k141_223_71

9. D Amino acid dehydrogenase  D met (DAAD4)
   FAD + H2O + D-Methionine → 2-keto-4-methylthiobutyrate + FADH2 + Ammonium  (cytosol)
   Genes: k141_67_25